One subsystem of Model Exported from COBRA Toolbox (hongzhonglu/yeast_GEM_multi_omics_analysis), a genome-scale metabolic model of Saccharomyces cerevisiae S288C: 32 reactions and 2 genes.

1. diglyceride (1-16:0, 2-16:1) transport, ER membrane-Golgi membrane
   diglyceride (1-16:0, 2-16:1) (s_2967) <-> diglyceride (1-16:0, 2-16:1) (s_2996)  (cytoplasm)

2. diglyceride (1-16:1, 2-16:1) transport, ER membrane-Golgi membrane
   diglyceride (1-16:1, 2-16:1) (s_2969) <-> diglyceride (1-16:1, 2-16:1) (s_3000)  (cytoplasm)

3. diglyceride (1-18:0, 2-16:1) transport, ER membrane-Golgi membrane
   diglyceride (1-18:0, 2-16:1) (s_2971) <-> diglyceride (1-18:0, 2-16:1) (s_3004)  (cytoplasm)

4. diglyceride (1-18:1, 2-16:1) transport, ER membrane-Golgi membrane
   diglyceride (1-18:1, 2-16:1) (s_2973) <-> diglyceride (1-18:1, 2-16:1) (s_3008)  (cytoplasm)

5. diglyceride (1-16:0, 2-18:1) transport, ER membrane-Golgi membrane
   diglyceride (1-16:0, 2-18:1) (s_2968) <-> diglyceride (1-16:0, 2-18:1) (s_2998)  (cytoplasm)

6. diglyceride (1-16:1, 2-18:1) transport, ER membrane-Golgi membrane
   diglyceride (1-16:1, 2-18:1) (s_2970) <-> diglyceride (1-16:1, 2-18:1) (s_3002)  (cytoplasm)

7. diglyceride (1-18:0, 2-18:1) transport, ER membrane-Golgi membrane
   diglyceride (1-18:0, 2-18:1) (s_2972) <-> diglyceride (1-18:0, 2-18:1) (s_3006)  (cytoplasm)

8. diglyceride (1-18:1, 2-18:1) transport, ER membrane-Golgi membrane
   diglyceride (1-18:1, 2-18:1) (s_2974) <-> diglyceride (1-18:1, 2-18:1) (s_3010)  (cytoplasm)

9. phosphatidate (1-16:0, 2-16:1) transport, ER membrane-Golgi membrane
   phosphatidate (1-16:0, 2-16:1) (s_2954) <-> phosphatidate (1-16:0, 2-16:1) (s_2993)  (cytoplasm)

10. phosphatidate (1-16:1, 2-16:1) transport, ER membrane-Golgi membrane
   phosphatidate (1-16:1, 2-16:1) (s_2956) <-> phosphatidate (1-16:1, 2-16:1) (s_2999)  (cytoplasm)

11. phosphatidate (1-18:0, 2-16:1) transport, ER membrane-Golgi membrane
   phosphatidate (1-18:0, 2-16:1) (s_2958) <-> phosphatidate (1-18:0, 2-16:1) (s_3003)  (cytoplasm)

12. phosphatidate (1-18:1, 2-16:1) transport, ER membrane-Golgi membrane
   phosphatidate (1-18:1, 2-16:1) (s_2960) <-> phosphatidate (1-18:1, 2-16:1) (s_3007)  (cytoplasm)

13. phosphatidate (1-16:0, 2-18:1) transport, ER membrane-Golgi membrane
   phosphatidate (1-16:0, 2-18:1) (s_2955) <-> phosphatidate (1-16:0, 2-18:1) (s_2997)  (cytoplasm)

14. phosphatidate (1-16:1, 2-18:1) transport, ER membrane-Golgi membrane
   phosphatidate (1-16:1, 2-18:1) (s_2957) <-> phosphatidate (1-16:1, 2-18:1) (s_3001)  (cytoplasm)

15. phosphatidate (1-18:0, 2-18:1) transport, ER membrane-Golgi membrane
   phosphatidate (1-18:0, 2-18:1) (s_2959) <-> phosphatidate (1-18:0, 2-18:1) (s_3005)  (cytoplasm)

16. phosphatidate (1-18:1, 2-18:1) transport, ER membrane-Golgi membrane
   phosphatidate (1-18:1, 2-18:1) (s_2961) <-> phosphatidate (1-18:1, 2-18:1) (s_3009)  (cytoplasm)

17. 1-phosphatidyl-1D-myo-inositol (1-16:0, 2-16:1) transport, ER membrane-Golgi membrane
   1-phosphatidyl-1D-myo-inositol (1-16:0, 2-16:1) (s_3118) <-> 1-phosphatidyl-1D-myo-inositol (1-16:0, 2-16:1) (s_3358)  (cytoplasm)

18. 1-phosphatidyl-1D-myo-inositol (1-16:1, 2-16:1) transport, ER membrane-Golgi membrane
   1-phosphatidyl-1D-myo-inositol (1-16:1, 2-16:1) (s_3119) <-> 1-phosphatidyl-1D-myo-inositol (1-16:1, 2-16:1) (s_3362)  (cytoplasm)

19. 1-phosphatidyl-1D-myo-inositol (1-18:0, 2-16:1) transport, ER membrane-Golgi membrane
   1-phosphatidyl-1D-myo-inositol (1-18:0, 2-16:1) (s_3120) <-> 1-phosphatidyl-1D-myo-inositol (1-18:0, 2-16:1) (s_3364)  (cytoplasm)

20. 1-phosphatidyl-1D-myo-inositol (1-18:1, 2-16:1) transport, ER membrane-Golgi membrane
   1-phosphatidyl-1D-myo-inositol (1-18:1, 2-16:1) (s_3121) <-> 1-phosphatidyl-1D-myo-inositol (1-18:1, 2-16:1) (s_3366)  (cytoplasm)

21. 1-phosphatidyl-1D-myo-inositol (1-16:0, 2-18:1) transport, ER membrane-Golgi membrane
   1-phosphatidyl-1D-myo-inositol (1-16:0, 2-18:1) (s_3122) <-> 1-phosphatidyl-1D-myo-inositol (1-16:0, 2-18:1) (s_3368)  (cytoplasm)

22. 1-phosphatidyl-1D-myo-inositol (1-16:1, 2-18:1) transport, ER membrane-Golgi membrane
   1-phosphatidyl-1D-myo-inositol (1-16:1, 2-18:1) (s_3123) <-> 1-phosphatidyl-1D-myo-inositol (1-16:1, 2-18:1) (s_3370)  (cytoplasm)

23. 1-phosphatidyl-1D-myo-inositol (1-18:0, 2-18:1) transport, ER membrane-Golgi membrane
   1-phosphatidyl-1D-myo-inositol (1-18:0, 2-18:1) (s_3124) <-> 1-phosphatidyl-1D-myo-inositol (1-18:0, 2-18:1) (s_3372)  (cytoplasm)

24. 1-phosphatidyl-1D-myo-inositol (1-18:1, 2-18:1) transport, ER membrane-Golgi membrane
   1-phosphatidyl-1D-myo-inositol (1-18:1, 2-18:1) (s_3125) <-> 1-phosphatidyl-1D-myo-inositol (1-18:1, 2-18:1) (s_3374)  (cytoplasm)

25. phosphatidyl-L-serine (1-16:0, 2-16:1) transport, ER membrane-Golgi membrane
   phosphatidyl-L-serine (1-16:0, 2-16:1) (s_3109) <-> phosphatidyl-L-serine (1-16:0, 2-16:1) (s_3145)  (cytoplasm)
   Genes: NEO1 or DNF3

26. phosphatidyl-L-serine (1-16:1, 2-16:1) transport, ER membrane-Golgi membrane
   phosphatidyl-L-serine (1-16:1, 2-16:1) (s_3110) <-> phosphatidyl-L-serine (1-16:1, 2-16:1) (s_3149)  (cytoplasm)
   Genes: NEO1 or DNF3

27. phosphatidyl-L-serine (1-18:0, 2-16:1) transport, ER membrane-Golgi membrane
   phosphatidyl-L-serine (1-18:0, 2-16:1) (s_3111) <-> phosphatidyl-L-serine (1-18:0, 2-16:1) (s_3151)  (cytoplasm)
   Genes: NEO1 or DNF3

28. phosphatidyl-L-serine (1-18:1, 2-16:1) transport, ER membrane-Golgi membrane
   phosphatidyl-L-serine (1-18:1, 2-16:1) (s_3112) <-> phosphatidyl-L-serine (1-18:1, 2-16:1) (s_3153)  (cytoplasm)
   Genes: NEO1 or DNF3

29. phosphatidyl-L-serine (1-16:0, 2-18:1) transport, ER membrane-Golgi membrane
   phosphatidyl-L-serine (1-16:0, 2-18:1) (s_3113) <-> phosphatidyl-L-serine (1-16:0, 2-18:1) (s_3155)  (cytoplasm)
   Genes: NEO1 or DNF3

30. phosphatidyl-L-serine (1-16:1, 2-18:1) transport, ER membrane-Golgi membrane
   phosphatidyl-L-serine (1-16:1, 2-18:1) (s_3114) <-> phosphatidyl-L-serine (1-16:1, 2-18:1) (s_3157)  (cytoplasm)
   Genes: NEO1 or DNF3

31. phosphatidyl-L-serine (1-18:0, 2-18:1) transport, ER membrane-Golgi membrane
   phosphatidyl-L-serine (1-18:0, 2-18:1) (s_3115) <-> phosphatidyl-L-serine (1-18:0, 2-18:1) (s_3159)  (cytoplasm)
   Genes: NEO1 or DNF3

32. phosphatidyl-L-serine (1-18:1, 2-18:1) transport, ER membrane-Golgi membrane
   phosphatidyl-L-serine (1-18:1, 2-18:1) (s_3116) <-> phosphatidyl-L-serine (1-18:1, 2-18:1) (s_3161)  (cytoplasm)
   Genes: NEO1 or DNF3

Subsystem: Transport [erm, gm]